One subsystem of metacyc_16_0_correct_with_REVERSE (sthiele/pyasp), a genome-scale metabolic model of an organism or community that the file does not name: 6 reactions.
The model file names no subsystems; reactions are grouped by the subsystem or pathway that their identifiers have in BiGG, VMH, KEGG or MetaCyc, so a group may be only a fragment of its pathway.

1. UDP-glucose:crocetin 8-O-D-glucosyltransferase
   UDP-D-glucose: C15H22N2O17P2 + crocetin: C20H22O4 → beta-D-glucosyl crocetin: C26H33O9 + UDP: C9H11N2O12P2  (CCO-CYTOSOL)

2. RXN-8472
   UDP-D-glucose: C15H22N2O17P2 + beta-D-glucosyl crocetin: C26H33O9 → H+: H + beta-D-gentiobiosyl crocetin: C32H43O14 + UDP: C9H11N2O12P2  (CCO-CYTOSOL)

3. UDP-glucose:beta-D-gentiobiosylcrocetin 8'-O-D-glucosyltransferase
   UDP-D-glucose: C15H22N2O17P2 + beta-D-gentiobiosyl crocetin: C32H43O14 → beta-D-gentiobiosyl beta-D-glucosyl crocetin: C38H54O19 + UDP: C9H11N2O12P2  (CCO-CYTOSOL)

4. RXN-8476
   UDP-D-glucose: C15H22N2O17P2 + beta-D-gentiobiosyl beta-D-glucosyl crocetin: C38H54O19 → H+: H + crocin: C44H64O24 + UDP: C9H11N2O12P2  (CCO-CYTOSOL)

5. UDP-glucose:beta-D-glucosylcrocetin 8'-O-D-glucosyltransferase
   UDP-D-glucose: C15H22N2O17P2 + beta-D-glucosyl crocetin: C26H33O9 → bis(beta-D-glucosyl) crocetin: C32H44O14 + UDP: C9H11N2O12P2  (CCO-CYTOSOL)

6. RXN-8474
   UDP-D-glucose: C15H22N2O17P2 + bis(beta-D-glucosyl) crocetin: C32H44O14 → H+: H + beta-D-gentiobiosyl beta-D-glucosyl crocetin: C38H54O19 + UDP: C9H11N2O12P2  (CCO-CYTOSOL)

Subsystem: crocetin esters biosynthesis